MetaCyc:pyridoxal 5'-phosphate salvage II (plants) in an organism or community that the file does not name
Subsystem of Model Exported from COBRA Toolbox (emilpaulitz/PCM), a genome-scale metabolic model of an organism or community that the file does not name. It holds 8 reactions and 2 genes.

- Adenosine 5-triphosphate + H+, proton + Pyridoxal + 0.448643 prot_standard => Adenosine 5-diphosphate + Pyridoxal phosphate in the chloroplast. ATP:pyridoxal 5'-phosphotransferase (EC 2.7.1.35), no gene assigned. Imported from aragem model, gpr from Uniprot
- H2O, water + O2, oxygen + H+, proton + Pyridoxamine phosphate + 0.499798 prot_Q9LTX3 => Pyridoxal phosphate + Hydrogen peroxide + Ammonia in the chloroplast. pyridoxamine-5'-phosphate:oxygen oxidoreductase (deaminating) (EC 1.4.3.5), encoded by At5g49970. Imported from aragem model, gpr from Uniprot
- O2, oxygen + Pyridoxine phosphate + 0.499798 prot_Q9LTX3 => Pyridoxal phosphate + Hydrogen peroxide in the chloroplast. pyridoxine 5'-phosphate:oxygen oxidoreductase (EC 1.4.3.5), encoded by At5g49970. Imported from aragem model, gpr from Uniprot
- NADP+ + Pyridoxine + 3.7271 prot_Q56Y42 => NADPH + H+, proton + Pyridoxal in the chloroplast. pyridoxine:NADP+ 4-oxidoreductase (EC 1.1.1.65), encoded by At5g53580. Imported from aragem model, gpr from Uniprot
- NADPH + H+, proton + Pyridoxal + 0.756709 prot_Q56Y42 => NADP+ + Pyridoxine in the chloroplast. pyridoxine:NADP+ 4-oxidoreductase (reversible) (EC 1.1.1.65), encoded by At5g53580. Imported from aragem model, gpr from Uniprot
- Adenosine 5-triphosphate + H+, proton + Pyridoxine + 0.448643 prot_standard => Adenosine 5-diphosphate + Pyridoxine phosphate in the chloroplast. ATP:pyridoxine 5'-phosphotransferase (EC 2.7.1.35), no gene assigned. Imported from aragem model, gpr from Uniprot
- H2O, water + Pyridoxine phosphate + 0.448643 prot_standard => Orthophosphate + 2 H+, proton + Pyridoxine in the chloroplast. pyridoxine-5'-phosphate phosphohydrolase (EC 3.1.3.74), no gene assigned. Imported from aragem model, gpr from Uniprot
- Adenosine 5-triphosphate + H+, proton + Pyridoxamine + 0.448643 prot_standard => Adenosine 5-diphosphate + Pyridoxamine phosphate in the chloroplast. ATP:pyridoxal 5'-phosphotransferase (EC 2.7.1.35), no gene assigned. Imported from aragem model, gpr from Uniprot

Genes: At5g49970, At5g53580